Cardiolipin Biosynthesis CL(i-12:0/a-15:0/i-20:0/24:0) (SMP0544560)

Organism: Bos taurus
Category: Metabolite Pathway / Metabolic
Propagated by homology from SMP0363084

Description:
Cardiolipin (CL) is an important component of the inner mitochondrial membrane where it constitutes about 20% of the total lipid composition. It is essential for the optimal function of numerous enzymes that are involved in mitochondrial energy metabolism (Wikipedia). Cardiolipin biosynthesis occurs mainly in the mitochondria, but there also exists an alternative synthesis route for CDP-diacylglycerol that takes place in the endoplasmic reticulum. This second route may supplement this pathway. All membrane-localized enzymes are coloured dark green in the image. First, dihydroxyacetone phosphate (or glycerone phosphate) from glycolysis is used by the cytosolic enzyme glycerol-3-phosphate dehydrogenase [NAD(+)] to synthesize sn-glycerol 3-phosphate. Second, the mitochondrial outer membrane enzyme glycerol-3-phosphate acyltransferase esterifies an acyl-group to the sn-1 position of sn-glycerol 3-phosphate to form 1-acyl-sn-glycerol 3-phosphate (lysophosphatidic acid or LPA). Third, the enzyme 1-acyl-sn-glycerol-3-phosphate acyltransferase converts LPA into phosphatidic acid (PA or 1,2-diacyl-sn-glycerol 3-phosphate) by esterifying an acyl-group to the sn-2 position of the glycerol backbone. PA is then transferred to the inner mitochondrial membrane to continue cardiolipin synthesis. Fourth, magnesium-dependent phosphatidate cytidylyltransferase catalyzes the conversion of PA into CDP-diacylglycerol. Fifth, CDP-diacylglycerol--glycerol-3-phosphate 3-phosphatidyltransferase synthesizes phosphatidylglycerophosphate (PGP). Sixth, phosphatidylglycerophosphatase and protein-tyrosine phosphatase dephosphorylates PGP to form phosphatidylglycerol (PG). Last, cardiolipin synthase catalyzes the synthesis of cardiolipin by transferring a phosphatidyl group from a second CDP-diacylglycerol to PG. It requires a divalent metal cation cofactor.

Proteins:
Glycerol-3-phosphate dehydrogenase [NAD(+)], cytoplasmic (GPD1, Q5EA88); Glycerol-3-phosphate dehydrogenase [NAD(+)], cytoplasmic (GPD1, Q2HJE6); Phosphatidate cytidylyltransferase 2 (CDS2, A0JNC1); CDP-diacylglycerol--glycerol-3-phosphate 3-phosphatidyltransferase, mitochondrial (PGS1, Q2KJ28); Glycerol-3-phosphate acyltransferase; 1-Acyl-sn-glycerol-3-phosphate acyltransferase epsilon; Phosphatidylglycerophosphatase and protein-tyrosine phosphatase 1; Cardiolipin synthase

Genes in the diagram:
GPAM, AGPAT4, PTPMT1, CRLS1

Metabolites:
Anteisopentadecanoyl-CoA; CDP-DG(i-12:0/a-15:0); Coenzyme A; Cytidine monophosphate; Cytidine triphosphate; Dihydroxyacetone phosphate; Glycerol 3-phosphate; Hydrogen Ion; Isododecanoyl-CoA; LysoPA(i-12:0/0:0); NAD; NADH; PA(i-12:0/a-15:0); PG(16:0/16:0); PGP(i-12:0/a-15:0); Phosphate; Pyrophosphate; Water

Reactions among these elements:
1. Dihydroxyacetone phosphate + NADH => Glycerol 3-phosphate + NAD; catalysed by Glycerol-3-phosphate dehydrogenase [NAD(+)], cytoplasmic (GPD1)
2. Isododecanoyl-CoA + Glycerol 3-phosphate => Coenzyme A + LysoPA(i-12:0/0:0); catalysed by Glycerol-3-phosphate acyltransferase
3. LysoPA(i-12:0/0:0) + Anteisopentadecanoyl-CoA => PA(i-12:0/a-15:0) + Coenzyme A; catalysed by 1-Acyl-sn-glycerol-3-phosphate acyltransferase epsilon
4. Cytidine triphosphate + PA(i-12:0/a-15:0) => Pyrophosphate + CDP-DG(i-12:0/a-15:0); catalysed by Phosphatidate cytidylyltransferase 2
5. CDP-DG(i-12:0/a-15:0) + Glycerol 3-phosphate => PGP(i-12:0/a-15:0) + Cytidine monophosphate; catalysed by CDP-diacylglycerol--glycerol-3-phosphate 3-phosphatidyltransferase, mitochondrial

References:
PMID 16305752, PMID 16276094, PMID 19393038